Fe(II) oxidation in Roseicyclus elongatus
Subsystem of Roseibacterium-elongatum (paromita98/RECONSTRUCTION-OF-GENOME-SCALE-METABOLIC-MODEL), a genome-scale metabolic model of Roseicyclus elongatus. It holds 8 reactions and 21 genes.

1. quinone reductase, EC 1.6.5.2
   H+ + NADH + 2-Demethylmenaquinone 8 -> NAD + 2-Demethylmenaquinol 8  (cytosol)
   Genes: NZ_CP004372_1_1265616_1266212

2. ubiquinol---cytochrome-c reductase, EC 7.1.1.8, 1.10.2.2
   2 Cytochrome c3+ [extracellular space] + Ubiquinol-8 [extracellular space] -> 2 H+ [cytosol] + 2 Cytochrome c2+ [extracellular space] + Ubiquinone-8 [extracellular space]
   Genes: NZ_CP004372_1_867681_868904

3. Ferrocytochrome-c:oxygen oxidoreductase, EC 1.9.3.1
   4 H+ + O2 + 4 Cytochrome c2+ -> 2 H2O + 4 Cytochrome c3+  (cytosol)
   Genes: (NZ_CP004372_1_2002897_2001473 or NZ_CP004372_1_2678209_2676494 or NZ_CP004372_1_619699_618104) and NZ_CP004372_1_59273_58467 and (NZ_CP004372_1_618086_617367 or NZ_CP004372_1_61981_61094)

4. Ubiquinol:ferricytochrome-c oxidoreductase, EC 7.1.1.8, 1.10.2.2
   2 Cytochrome c3+ + QH2 -> 2 H+ + 2 Cytochrome c2+ + Q  (cytosol)
   Genes: NZ_CP004372_1_867681_868904

5. cytochrome-c reductase (menaquinol 7: 3 protons), EC 7.1.1.8, 1.10.2.2
   H+ [cytosol] + 2 Cytochrome c3+ [cytosol] + mql7 [cytosol] <-> 2 Cytochrome c2+ [cytosol] + 3 H+ [extracellular space] + Menaquinone 7 [cytosol]
   Genes: NZ_CP004372_1_867681_868904

6. quinone reductase, EC 1.6.5.2
   H+ + NADH + Menaquinone 7 -> NAD + mql7  (cytosol)
   Genes: NZ_CP004372_1_1265616_1266212

7. NADH:ubiquinone oxidoreductase, EC 1.6.5.9
   H+ + NADH + Q -> NAD + QH2  (cytosol)
   Genes: (NZ_CP004372_1_12114_10744 or NZ_CP004372_1_155573_154428) and (NZ_CP004372_1_13895_12363 or NZ_CP004372_1_158082_155971) and NZ_CP004372_1_15387_14893 and (NZ_CP004372_1_161037_160063 or NZ_CP004372_1_16289_15435) and (NZ_CP004372_1_166717_165530 or NZ_CP004372_1_20268_19015 or NZ_CP004372_1_3099076_3097862) and NZ_CP004372_1_18958_16421 and NZ_CP004372_1_22483_20753 and NZ_CP004372_1_23067_22528

8. cytochrome-c reductase (ubiquinol8: 4 protons translocated), EC 7.1.1.8, 1.10.2.2
   2 Cytochrome c3+ [cytosol] + Ubiquinol-8 [cytosol] -> 2 Cytochrome c2+ [cytosol] + 2 H+ [extracellular space] + Ubiquinone-8 [cytosol]
   Genes: NZ_CP004372_1_867681_868904